One subsystem of Path2Models BMID000000140389, a genome-scale metabolic model of Brucella suis VBI22: 2 reactions and 5 genes.
The model assigns no subsystems; reactions are grouped by the KEGG pathway of their KEGG reaction, so a group may be only a fragment of its pathway. Arrows are two-way because the pipeline did not curate directions.

reaction | equation | compartment | EC | gene rule | PMID
Protocatechuate:oxygen 3,4-oxidoreductase (decyclizing) | 2 H(+) + 3-carboxy-cis,cis-muconate(3-) ⇌ 3,4-dihydroxybenzoate + dioxygen | intracellular | 1.13.11.3 | BSVBI22_B0638 or BSVBI22_B0639 or MetaCyc_GJTI_2872_MONOMER or MetaCyc_GJTI_2873_MONOMER | -
salicylate,NADH:oxygen oxidoreductase (1-hydroxylating, decarboxylating) | 2 H(+) + NADH(2-) + salicylate + dioxygen ⇌ CO(2) + catechol + H2O + NAD(+) | intracellular | 1.14.13.1 | MetaCyc_GJTI_751_MONOMER | -

Subsystem: Polycyclic aromatic hydrocarbon degradation